Fructose and mannose metabolism in an organism or community that the file does not name
Subsystem of SRR9222088.asm1 (Gibbons-Lab/2021_microbiome_course_data), a genome-scale metabolic model of an organism or community that the file does not name. It holds 5 reactions and 5 genes.
The model file names no subsystems; reactions are grouped by the subsystem or pathway that their identifiers have in BiGG, VMH, KEGG or MetaCyc, so a group may be only a fragment of its pathway.

1. A6PAG
   ATP + D-Galactose -> ADP + D-Galactose 6-phosphate + H+  (cytosol)

2. ABFPT2
   ATP + Beta-D-fructose -> ADP + D-Fructose 6-phosphate + H+  (cytosol)

3. D Fructose 1 phosphate D glyceraldehyde 3 phosphate lyase, EC 4.1.2.13
   D-Fructose 1-phosphate <-> Dihydroxyacetone phosphate + D-Glyceraldehyde  (cytosol)
   Genes: k141_44_1

4. Mannose 1 phosphate guanylyltransferase, EC 2.7.7.13
   GTP + H+ + D-Mannose 1-phosphate -> GDP-D-mannose + Diphosphate  (cytosol)
   Genes: k141_153_66 or k141_17_26 or k141_183_8

5. D sorbitol dehydrogenase  D fructose producing, EC 1.1.1.14, 1.1.1.15
   NAD+ + D-Sorbitol -> D-Fructose + H+ + NADH  (cytosol)
   Genes: k141_9_10

Genes: k141_44_1, k141_153_66, k141_17_26, k141_183_8, k141_9_10